Pathway: Biosynthesis of amino acids - Rhizobium sp. 11515TR
KEGG pathway rhr01230
Organism: Rhizobium sp. 11515TR (Prokaryotes > Bacteria > Alphaproteobacteria > Rhizobium)
The steps and any description are KEGG's general ones. This genome's genes are matched to them by orthology.
Class: Pathway map

This map presents a modular architecture of the biosynthesis pathways of twenty amino acids, which may be viewed as consisting of the core part and its extensions. The core part is the KEGG module for conversion of three-carbon compounds from glyceraldehyde-3P to pyruvate, together with the pathways around serine and glycine. This KEGG module is the most conserved one in the KEGG MODULE database and is found in almost all the completely sequenced genomes. The extensions are the pathways containing the reaction modules RM001, RM033, RM032, and RM002 for biosynthesis of branched-chain amino acids (left) and basic amino acids (bottom), and the pathways for biosynthesis of histidine and aromatic amino acids (top right). It is interesting to note that the so-called essential amino acids that cannot be synthesized in human and other organisms generally appear in these extensions. Furthermore, the bottom extension of basic amino acids appears to be most divergent containing multiple pathways for lysine biosynthesis and multiple gene sets for arginine biosynthesis.

## Valine/isoleucine biosynthesis, pyruvate => valine / 2-oxobutanoate => isoleucine (module M00019, complete in this genome)
(1) Pyruvate => (S)-2-Acetolactate. (S)-2-Acetolactate + CO2 <=> 2 Pyruvate (R00226, EC 2.2.1.6). Catalysed by acetolactate synthase I/II/III large subunit: CKA34_02185, CKA34_03285, CKA34_14430, CKA34_14915, CKA34_23105, CKA34_28435, CKA34_30400, CKA34_30475; acetolactate synthase I/III small subunit: CKA34_14425.
(2) (S)-2-Acetolactate <=> 3-Hydroxy-3-methyl-2-oxobutanoic acid (R05071, EC 1.1.1.86). Catalysed by ketol-acid reductoisomerase: CKA34_14315.
(3) 3-Hydroxy-3-methyl-2-oxobutanoic acid => (R)-2,3-Dihydroxy-3-methylbutanoate. (R)-2,3-Dihydroxy-3-methylbutanoate + NADP+ <=> 3-Hydroxy-3-methyl-2-oxobutanoic acid + NADPH + H+ (R04440, EC 1.1.1.86). Catalysed by ketol-acid reductoisomerase: CKA34_14315.
* Alternative to steps 2-3: (S)-2-Acetolactate => (R)-2,3-Dihydroxy-3-methylbutanoate. (R)-2,3-Dihydroxy-3-methylbutanoate + NADP+ <=> (S)-2-Acetolactate + NADPH + H+ (R04439, EC 1.1.1.86). Catalysed by ketol-acid reductoisomerase: CKA34_14315.
(4) (R)-2,3-Dihydroxy-3-methylbutanoate => 3-Methyl-2-oxobutanoic acid. (R)-2,3-Dihydroxy-3-methylbutanoate <=> 3-Methyl-2-oxobutanoic acid + H2O (R04441, EC 4.2.1.9). Catalysed by dihydroxy-acid dehydratase: CKA34_11125.
(5) 3-Methyl-2-oxobutanoic acid <=> L-Valine. L-Valine + 2-Oxoglutarate <=> 3-Methyl-2-oxobutanoic acid + L-Glutamate (R01214, EC 2.6.1.42). Catalysed by branched-chain amino acid aminotransferase: CKA34_08285, CKA34_17865.
(6) New starting compound: 2-Oxobutanoate => (S)-2-Aceto-2-hydroxybutanoate. Pyruvate + 2-Oxobutanoate <=> (S)-2-Aceto-2-hydroxybutanoate + CO2 (R08648, EC 2.2.1.6). Catalysed by acetolactate synthase I/II/III large subunit: CKA34_02185, CKA34_03285, CKA34_14430, CKA34_14915, CKA34_23105, CKA34_28435, CKA34_30400, CKA34_30475; acetolactate synthase I/III small subunit: CKA34_14425.
(7) (S)-2-Aceto-2-hydroxybutanoate <=> (R)-3-Hydroxy-3-methyl-2-oxopentanoate (R05069, EC 1.1.1.86). Catalysed by ketol-acid reductoisomerase: CKA34_14315.
(8) (R)-3-Hydroxy-3-methyl-2-oxopentanoate => (R)-2,3-Dihydroxy-3-methylpentanoate. (R)-2,3-Dihydroxy-3-methylpentanoate + NADP+ <=> (R)-3-Hydroxy-3-methyl-2-oxopentanoate + NADPH + H+ (R05068, EC 1.1.1.86). Catalysed by ketol-acid reductoisomerase: CKA34_14315.
(9) (R)-2,3-Dihydroxy-3-methylpentanoate => (S)-3-Methyl-2-oxopentanoic acid. (R)-2,3-Dihydroxy-3-methylpentanoate <=> (S)-3-Methyl-2-oxopentanoic acid + H2O (R05070, EC 4.2.1.9). Catalysed by dihydroxy-acid dehydratase: CKA34_11125.
(10) (S)-3-Methyl-2-oxopentanoic acid <=> L-Isoleucine. L-Isoleucine + 2-Oxoglutarate <=> (S)-3-Methyl-2-oxopentanoic acid + L-Glutamate (R02199, EC 2.6.1.42). Catalysed by branched-chain amino acid aminotransferase: CKA34_08285, CKA34_17865.

## Lysine biosynthesis, succinyl-DAP pathway, aspartate => lysine (module M00016, complete in this genome)
(1) L-Aspartate => 4-Phospho-L-aspartate. ATP + L-Aspartate <=> ADP + 4-Phospho-L-aspartate (R00480, EC 2.7.2.4). Catalysed by aspartate kinase: CKA34_19060.
(2) 4-Phospho-L-aspartate => L-Aspartate 4-semialdehyde. L-Aspartate 4-semialdehyde + Orthophosphate + NADP+ <=> 4-Phospho-L-aspartate + NADPH + H+ (R02291, EC 1.2.1.11). Catalysed by aspartate-semialdehyde dehydrogenase: CKA34_02725.
(3) L-Aspartate 4-semialdehyde => (2S,4S)-4-Hydroxy-2,3,4,5-tetrahydrodipicolinate. L-Aspartate 4-semialdehyde + Pyruvate <=> (2S,4S)-4-Hydroxy-2,3,4,5-tetrahydrodipicolinate + H2O (R10147, EC 4.3.3.7). Catalysed by 4-hydroxy-tetrahydrodipicolinate synthase: CKA34_07735, CKA34_08915, dapA (CKA34_11160), CKA34_20835, CKA34_21955, CKA34_22040, dapA (CKA34_26420), CKA34_28285, CKA34_30205.
(4) (2S,4S)-4-Hydroxy-2,3,4,5-tetrahydrodipicolinate => 2,3,4,5-Tetrahydrodipicolinate. 2,3,4,5-Tetrahydrodipicolinate + NAD+ + H2O <=> (2S,4S)-4-Hydroxy-2,3,4,5-tetrahydrodipicolinate + NADH + H+ (R04198, EC 1.17.1.8). Catalysed by 4-hydroxy-tetrahydrodipicolinate reductase: CKA34_04075. Alternatively: 2,3,4,5-Tetrahydrodipicolinate + NADP+ + H2O <=> (2S,4S)-4-Hydroxy-2,3,4,5-tetrahydrodipicolinate + NADPH + H+ (R04199, EC 1.17.1.8). Catalysed by 4-hydroxy-tetrahydrodipicolinate reductase: CKA34_04075.
(5) 2,3,4,5-Tetrahydrodipicolinate => N-Succinyl-2-L-amino-6-oxoheptanedioate. Succinyl-CoA + 2,3,4,5-Tetrahydrodipicolinate + H2O <=> CoA + N-Succinyl-2-L-amino-6-oxoheptanedioate (R04365, EC 2.3.1.117). Catalysed by 2,3,4,5-tetrahydropyridine-2,6-dicarboxylate N-succinyltransferase: dapD (CKA34_05605).
(6) N-Succinyl-2-L-amino-6-oxoheptanedioate => N-Succinyl-LL-2,6-diaminoheptanedioate. N-Succinyl-LL-2,6-diaminoheptanedioate + 2-Oxoglutarate <=> N-Succinyl-2-L-amino-6-oxoheptanedioate + L-Glutamate (R04475, EC 2.6.1.17). Catalysed by acetylornithine/N-succinyldiaminopimelate aminotransferase: CKA34_05960.
(7) N-Succinyl-LL-2,6-diaminoheptanedioate => LL-2,6-Diaminoheptanedioate. N-Succinyl-LL-2,6-diaminoheptanedioate + H2O <=> Succinate + LL-2,6-Diaminoheptanedioate (R02734, EC 3.5.1.18). Catalysed by succinyl-diaminopimelate desuccinylase: CKA34_05600, CKA34_29145.
(8) LL-2,6-Diaminoheptanedioate <=> meso-2,6-Diaminoheptanedioate (R02735, EC 5.1.1.7). Catalysed by diaminopimelate epimerase: CKA34_00425.
(9) meso-2,6-Diaminoheptanedioate => L-Lysine. meso-2,6-Diaminoheptanedioate <=> L-Lysine + CO2 (R00451, EC 4.1.1.20). Catalysed by diaminopimelate decarboxylase: lysA (CKA34_19265), CKA34_19760.

## Histidine biosynthesis, PRPP => histidine (module M00026, complete in this genome)
(1) 5-Phospho-alpha-D-ribose 1-diphosphate => 1-(5-Phospho-D-ribosyl)-ATP. 1-(5-Phospho-D-ribosyl)-ATP + Diphosphate <=> ATP + 5-Phospho-alpha-D-ribose 1-diphosphate (R01071, EC 2.4.2.17). Catalysed by ATP phosphoribosyltransferase: hisG (CKA34_07050); ATP phosphoribosyltransferase regulatory subunit: hisZ (CKA34_07045).
(2) 1-(5-Phospho-D-ribosyl)-ATP => Phosphoribosyl-AMP. 1-(5-Phospho-D-ribosyl)-ATP + H2O <=> Phosphoribosyl-AMP + Diphosphate (R04035, EC 3.6.1.31). Catalysed by phosphoribosyl-ATP pyrophosphohydrolase: CKA34_03060.
(3) Phosphoribosyl-AMP => 5-(5-Phospho-D-ribosylaminoformimino)-1-(5-phosphoribosyl)-imidazole-4-carboxamide. Phosphoribosyl-AMP + H2O <=> 5-(5-Phospho-D-ribosylaminoformimino)-1-(5-phosphoribosyl)-imidazole-4-carboxamide (R04037, EC 3.5.4.19). Catalysed by phosphoribosyl-AMP cyclohydrolase: CKA34_12795.
(4) 5-(5-Phospho-D-ribosylaminoformimino)-1-(5-phosphoribosyl)-imidazole-4-carboxamide <=> N-(5'-Phospho-D-1'-ribulosylformimino)-5-amino-1-(5''-phospho-D-ribosyl)-4-imidazolecarboxamide (R04640, EC 5.3.1.16). Catalysed by phosphoribosylformimino-5-aminoimidazole carboxamide ribotide isomerase: hisA (CKA34_03070).
(5) N-(5'-Phospho-D-1'-ribulosylformimino)-5-amino-1-(5''-phospho-D-ribosyl)-4-imidazolecarboxamide => D-erythro-1-(Imidazol-4-yl)glycerol 3-phosphate. N-(5'-Phospho-D-1'-ribulosylformimino)-5-amino-1-(5''-phospho-D-ribosyl)-4-imidazolecarboxamide + L-Glutamine <=> D-erythro-1-(Imidazol-4-yl)glycerol 3-phosphate + 1-(5'-Phosphoribosyl)-5-amino-4-imidazolecarboxamide + L-Glutamate (R04558, EC 4.3.2.10). Catalysed by imidazole glycerol-phosphate synthase subunit HisF: CKA34_03065; imidazole glycerol-phosphate synthase subunit HisH: hisH (CKA34_03075).
(6) D-erythro-1-(Imidazol-4-yl)glycerol 3-phosphate => 3-(Imidazol-4-yl)-2-oxopropyl phosphate. D-erythro-1-(Imidazol-4-yl)glycerol 3-phosphate <=> 3-(Imidazol-4-yl)-2-oxopropyl phosphate + H2O (R03457, EC 4.2.1.19). Catalysed by imidazoleglycerol-phosphate dehydratase: CKA34_03085.
(7) 3-(Imidazol-4-yl)-2-oxopropyl phosphate => L-Histidinol phosphate. L-Histidinol phosphate + 2-Oxoglutarate <=> 3-(Imidazol-4-yl)-2-oxopropyl phosphate + L-Glutamate (R03243, EC 2.6.1.9). Catalysed by histidinol-phosphate aminotransferase: CKA34_08000, CKA34_08805, CKA34_19335.
(8) L-Histidinol phosphate => L-Histidinol. L-Histidinol phosphate + H2O <=> L-Histidinol + Orthophosphate (R03013, EC 3.1.3.15). Catalysed by histidinol-phosphatase: hisN (CKA34_18045), hisN (CKA34_28355).
(9) L-Histidinol => L-Histidinal. L-Histidinol + NAD+ <=> L-Histidinal + NADH + H+ (R03012, EC 1.1.1.23). Catalysed by histidinol dehydrogenase: hisD (CKA34_18745).
(10) L-Histidinal => L-Histidine. L-Histidinal + H2O + NAD+ <=> L-Histidine + NADH + H+ (R01163, EC 1.1.1.23). Catalysed by histidinol dehydrogenase: hisD.

## Shikimate pathway, phosphoenolpyruvate + erythrose-4P => chorismate (module M00022, complete in this genome)
(1) Phosphoenolpyruvate + D-Erythrose 4-phosphate => 2-Dehydro-3-deoxy-D-arabino-heptonate 7-phosphate. Phosphoenolpyruvate + D-Erythrose 4-phosphate + H2O <=> 2-Dehydro-3-deoxy-D-arabino-heptonate 7-phosphate + Orthophosphate (R01826, EC 2.5.1.54). Catalysed by 3-deoxy-7-phosphoheptulonate synthase: CKA34_07970, CKA34_13580.
(2) 2-Dehydro-3-deoxy-D-arabino-heptonate 7-phosphate => 3-Dehydroquinate. 2-Dehydro-3-deoxy-D-arabino-heptonate 7-phosphate <=> 3-Dehydroquinate + Orthophosphate (R03083, EC 4.2.3.4). Catalysed by 3-dehydroquinate synthase: CKA34_19410.
(3) 3-Dehydroquinate => 3-Dehydroshikimate. 3-Dehydroquinate <=> 3-Dehydroshikimate + H2O (R03084, EC 4.2.1.10). Catalysed by 3-dehydroquinate dehydratase II: aroQ (CKA34_10295).
(4) 3-Dehydroshikimate => Shikimate. Shikimate + NADP+ <=> 3-Dehydroshikimate + NADPH + H+ (R02413, EC 1.1.1.25). Catalysed by shikimate dehydrogenase: CKA34_02865.
(5) Shikimate => Shikimate 3-phosphate. ATP + Shikimate <=> ADP + Shikimate 3-phosphate (R02412, EC 2.7.1.71). Catalysed by shikimate kinase: CKA34_19415.
(6) Shikimate 3-phosphate => 5-O-(1-Carboxyvinyl)-3-phosphoshikimate. Phosphoenolpyruvate + Shikimate 3-phosphate <=> Orthophosphate + 5-O-(1-Carboxyvinyl)-3-phosphoshikimate (R03460, EC 2.5.1.19). Catalysed by 3-phosphoshikimate 1-carboxyvinyltransferase: aroA (CKA34_03445), CKA34_07365.
(7) 5-O-(1-Carboxyvinyl)-3-phosphoshikimate => Chorismate. 5-O-(1-Carboxyvinyl)-3-phosphoshikimate <=> Chorismate + Orthophosphate (R01714, EC 4.2.3.5). Catalysed by chorismate synthase: CKA34_07610.

## Tryptophan biosynthesis, chorismate => tryptophan (module M00023, complete in this genome)
(1) Chorismate => Anthranilate. Chorismate + Ammonia <=> Anthranilate + Pyruvate + H2O (R00985, EC 4.1.3.27). Catalysed by anthranilate synthase: CKA34_15835. Alternatively: Chorismate + L-Glutamine <=> Anthranilate + Pyruvate + L-Glutamate (R00986, EC 4.1.3.27). Catalysed by anthranilate synthase: CKA34_15835.
(2) Anthranilate => N-(5-Phospho-D-ribosyl)anthranilate. N-(5-Phospho-D-ribosyl)anthranilate + Diphosphate <=> Anthranilate + 5-Phospho-alpha-D-ribose 1-diphosphate (R01073, EC 2.4.2.18). Catalysed by anthranilate phosphoribosyltransferase: trpD (CKA34_12630).
(3) N-(5-Phospho-D-ribosyl)anthranilate <=> 1-(2-Carboxyphenylamino)-1-deoxy-D-ribulose 5-phosphate (R03509, EC 5.3.1.24). Catalysed by phosphoribosylanthranilate isomerase: CKA34_02955.
(4) 1-(2-Carboxyphenylamino)-1-deoxy-D-ribulose 5-phosphate => Indoleglycerol phosphate. 1-(2-Carboxyphenylamino)-1-deoxy-D-ribulose 5-phosphate <=> Indoleglycerol phosphate + CO2 + H2O (R03508, EC 4.1.1.48). Catalysed by indole-3-glycerol phosphate synthase: CKA34_12635.
(5) Indoleglycerol phosphate => L-Tryptophan. L-Serine + Indoleglycerol phosphate <=> L-Tryptophan + D-Glyceraldehyde 3-phosphate + H2O (R02722, EC 4.2.1.20). Catalysed by tryptophan synthase alpha chain: CKA34_02965; tryptophan synthase beta chain: trpB (CKA34_02960).

## Ornithine biosynthesis, glutamate => ornithine (module M00028, complete in this genome)
(1) L-Glutamate => N-Acetyl-L-glutamate. Acetyl-CoA + L-Glutamate <=> CoA + N-Acetyl-L-glutamate (R00259, EC 2.3.1.1). Catalysed by glutamate N-acetyltransferase / amino-acid N-acetyltransferase: CKA34_19125.
(2) N-Acetyl-L-glutamate => N-Acetyl-L-glutamate 5-phosphate. ATP + N-Acetyl-L-glutamate <=> ADP + N-Acetyl-L-glutamate 5-phosphate (R02649, EC 2.7.2.8). Catalysed by acetylglutamate kinase: argB (CKA34_05630).
(3) N-Acetyl-L-glutamate 5-phosphate => N-Acetyl-L-glutamate 5-semialdehyde. N-Acetyl-L-glutamate 5-semialdehyde + Orthophosphate + NADP+ <=> N-Acetyl-L-glutamate 5-phosphate + NADPH + H+ (R03443, EC 1.2.1.38). Catalysed by N-acetyl-gamma-glutamyl-phosphate reductase: argC (CKA34_09755).
(4) N-Acetyl-L-glutamate 5-semialdehyde => N-Acetylornithine. N-Acetylornithine + 2-Oxoglutarate <=> N-Acetyl-L-glutamate 5-semialdehyde + L-Glutamate (R02283, EC 2.6.1.11). Catalysed by acetylornithine/N-succinyldiaminopimelate aminotransferase: CKA34_05960.
(5) N-Acetylornithine => L-Ornithine. N-Acetylornithine + H2O <=> Acetate + L-Ornithine (R00669, EC 3.5.1.16). Catalysed by acetylornithine deacetylase: CKA34_29170, argE (CKA34_29185). Alternatively: N-Acetylornithine + L-Glutamate <=> L-Ornithine + N-Acetyl-L-glutamate (R02282, EC 2.3.1.35). Catalysed by glutamate N-acetyltransferase / amino-acid N-acetyltransferase: CKA34_19125.

## Glycolysis, core module involving three-carbon compounds (module M00002, complete in this genome)
(1) Glycerone phosphate <=> D-Glyceraldehyde 3-phosphate. D-Glyceraldehyde 3-phosphate <=> Glycerone phosphate (R01015, EC 5.3.1.1). Catalysed by triosephosphate isomerase (TIM): CKA34_29390.
(2) D-Glyceraldehyde 3-phosphate <=> 3-Phospho-D-glyceroyl phosphate. D-Glyceraldehyde 3-phosphate + Orthophosphate + NAD+ <=> 3-Phospho-D-glyceroyl phosphate + NADH + H+ (R01061, EC 1.2.1.12). Catalysed by glyceraldehyde 3-phosphate dehydrogenase (phosphorylating): gap (CKA34_17640).
(3) 3-Phospho-D-glyceroyl phosphate <=> 3-Phospho-D-glycerate. ATP + 3-Phospho-D-glycerate <=> ADP + 3-Phospho-D-glyceroyl phosphate (R01512, EC 2.7.2.3). Catalysed by phosphoglycerate kinase: pgk (CKA34_17655).
(4) 3-Phospho-D-glycerate <=> 2-Phospho-D-glycerate. 2-Phospho-D-glycerate <=> 3-Phospho-D-glycerate (R01518, EC 5.4.2.11). Catalysed by 2,3-bisphosphoglycerate-dependent phosphoglycerate mutase: CKA34_04070, CKA34_09225.
(5) 2-Phospho-D-glycerate <=> Phosphoenolpyruvate. 2-Phospho-D-glycerate <=> Phosphoenolpyruvate + H2O (R00658, EC 4.2.1.11). Catalysed by enolase 1/2/3: CKA34_12030.
(6) Phosphoenolpyruvate => Pyruvate. ATP + Pyruvate <=> ADP + Phosphoenolpyruvate (R00200, EC 2.7.1.40). Catalysed by pyruvate kinase: pyk (CKA34_17830).

## Threonine biosynthesis, aspartate => homoserine => threonine (module M00018, complete in this genome)
(1) L-Aspartate => 4-Phospho-L-aspartate. Reaction R00480 (CKA34_19060), as in step 1 of module M00016.
(2) 4-Phospho-L-aspartate => L-Aspartate 4-semialdehyde. Reaction R02291 (CKA34_02725), as in step 2 of module M00016.
(3) L-Aspartate 4-semialdehyde => L-Homoserine. L-Homoserine + NAD+ <=> L-Aspartate 4-semialdehyde + NADH + H+ (R01773, EC 1.1.1.3). Catalysed by homoserine dehydrogenase: CKA34_11785. Alternatively: L-Homoserine + NADP+ <=> L-Aspartate 4-semialdehyde + NADPH + H+ (R01775, EC 1.1.1.3). Catalysed by homoserine dehydrogenase: CKA34_11785.
(4) L-Homoserine => O-Phospho-L-homoserine. ATP + L-Homoserine <=> ADP + O-Phospho-L-homoserine (R01771, EC 2.7.1.39). Catalysed by homoserine kinase type II: CKA34_07725.
(5) O-Phospho-L-homoserine => L-Threonine. O-Phospho-L-homoserine + H2O <=> L-Threonine + Orthophosphate (R01466, EC 4.2.3.1). Catalysed by threonine synthase: CKA34_07815.

## Pentose phosphate pathway, non-oxidative phase, fructose-6P => ribose-5P (module M00007, complete in this genome)
(1) D-Fructose 6-phosphate + D-Glyceraldehyde 3-phosphate <=> D-Erythrose 4-phosphate + D-Xylulose 5-phosphate (R01067, EC 2.2.1.1). Catalysed by transketolase: tkt (CKA34_17635), CKA34_28170, CKA34_28175, CKA34_29415, CKA34_29420.
(2) D-Erythrose 4-phosphate + D-Fructose 6-phosphate <=> Sedoheptulose 7-phosphate + D-Glyceraldehyde 3-phosphate. Sedoheptulose 7-phosphate + D-Glyceraldehyde 3-phosphate <=> D-Erythrose 4-phosphate + D-Fructose 6-phosphate (R08575, EC 2.2.1.2). Catalysed by transaldolase: tal (CKA34_18585).
(3) Sedoheptulose 7-phosphate + D-Glyceraldehyde 3-phosphate <=> D-Ribose 5-phosphate + D-Xylulose 5-phosphate (R01641, EC 2.2.1.1). Catalysed by transketolase: tkt, CKA34_28170, CKA34_28175, CKA34_29415, CKA34_29420.
(4) D-Xylulose 5-phosphate <=> D-Ribulose 5-phosphate. D-Ribulose 5-phosphate <=> D-Xylulose 5-phosphate (R01529, EC 5.1.3.1). Catalysed by ribulose-phosphate 3-epimerase: CKA34_13160, CKA34_26330.
(5) D-Ribulose 5-phosphate <=> D-Ribose 5-phosphate. D-Ribose 5-phosphate <=> D-Ribulose 5-phosphate (R01056, EC 5.3.1.6). Catalysed by ribose 5-phosphate isomerase A: CKA34_13595.

## Serine biosynthesis, glycerate-3P => serine (module M00020, complete in this genome)
(1) 3-Phospho-D-glycerate <=> 3-Phosphonooxypyruvate. 3-Phospho-D-glycerate + NAD+ <=> 3-Phosphonooxypyruvate + NADH + H+ (R01513, EC 1.1.1.95). Catalysed by D-3-phosphoglycerate dehydrogenase / 2-oxoglutarate reductase: CKA34_17380, CKA34_30335.
(2) 3-Phosphonooxypyruvate <=> O-Phospho-L-serine. O-Phospho-L-serine + 2-Oxoglutarate <=> 3-Phosphonooxypyruvate + L-Glutamate (R04173, EC 2.6.1.52). Catalysed by phosphoserine aminotransferase: CKA34_17385.
(3) O-Phospho-L-serine => L-Serine. O-Phospho-L-serine + H2O <=> L-Serine + Orthophosphate (R00582, EC 3.1.3.3). Catalysed by phosphoserine phosphatase: serB (CKA34_14445).

## Phenylalanine biosynthesis, chorismate => phenylpyruvate => phenylalanine (module M00024, complete in this genome)
(1) Chorismate <=> Prephenate (R01715, EC 5.4.99.5). Catalysed by chorismate mutase: CKA34_00455.
(2) Prephenate => Phenylpyruvate. Prephenate <=> Phenylpyruvate + H2O + CO2 (R01373, EC 4.2.1.51). Catalysed by prephenate dehydratase: CKA34_03645.
(3) Phenylpyruvate => L-Phenylalanine. L-Phenylalanine + 2-Oxoglutarate <=> Phenylpyruvate + L-Glutamate (R00694, EC 2.6.1.1, 2.6.1.57, 2.6.1.9). Catalysed by aspartate aminotransferase: CKA34_15440, CKA34_17080, CKA34_21090; histidinol-phosphate aminotransferase: CKA34_08000, CKA34_08805, CKA34_19335; aromatic-amino-acid transaminase: CKA34_24880.

## Tyrosine biosynthesis, chorismate => arogenate => tyrosine (module M00040, complete in this genome)
(1) Chorismate => Prephenate. Reaction R01715 (CKA34_00455), as in step 1 of module M00024.
(2) Prephenate => L-Arogenate. Oxaloacetate + L-Arogenate <=> L-Aspartate + Prephenate (R01731, EC 2.6.1.57). Catalysed by aromatic-amino-acid transaminase: CKA34_24880.
(3) L-Arogenate => L-Tyrosine. L-Arogenate + NAD+ <=> L-Tyrosine + CO2 + NADH + H+ (R00732, EC 1.3.1.43). Catalysed by cyclohexadieny/prephenate dehydrogenase: CKA34_19330.

## Citrate cycle, first carbon oxidation, oxaloacetate => 2-oxoglutarate (module M00010, complete in this genome)
(1) Oxaloacetate + Acetyl-CoA => Citrate. Citrate + CoA <=> Acetyl-CoA + H2O + Oxaloacetate (R00351, EC 2.3.3.1). Catalysed by citrate synthase: gltA (CKA34_12005), CKA34_12665, CKA34_12670.
(2) Citrate => Isocitrate. Citrate <=> cis-Aconitate + H2O (R01325, EC 4.2.1.3). Catalysed by aconitate hydratase: acnA (CKA34_00375). Then: Isocitrate <=> cis-Aconitate + H2O (R01900, EC 4.2.1.3). Catalysed by aconitate hydratase: acnA. Alternatively: Citrate <=> Isocitrate (R01324, EC 4.2.1.3). Catalysed by aconitate hydratase: acnA.
(3) Isocitrate => 2-Oxoglutarate. Isocitrate + NADP+ <=> Oxalosuccinate + NADPH + H+ (R01899, EC 1.1.1.42). Catalysed by isocitrate dehydrogenase: CKA34_13335. Then: Oxalosuccinate <=> 2-Oxoglutarate + CO2 (R00268, EC 1.1.1.42). Catalysed by isocitrate dehydrogenase: CKA34_13335. Alternatively: Isocitrate + NADP+ <=> 2-Oxoglutarate + CO2 + NADPH + H+ (R00267, EC 1.1.1.42). Catalysed by isocitrate dehydrogenase: CKA34_13335.

## Proline biosynthesis, glutamate => proline (module M00015, complete in this genome)
(1) L-Glutamate => L-Glutamyl 5-phosphate. ATP + L-Glutamate <=> ADP + L-Glutamyl 5-phosphate (R00239, EC 2.7.2.11). Catalysed by glutamate 5-kinase: CKA34_02520.
(2) L-Glutamyl 5-phosphate => L-Glutamate 5-semialdehyde. L-Glutamate 5-semialdehyde + Orthophosphate + NADP+ <=> L-Glutamyl 5-phosphate + NADPH + H+ (R03313, EC 1.2.1.41). Catalysed by glutamate-5-semialdehyde dehydrogenase: CKA34_02525.
(3) L-Glutamate 5-semialdehyde => (S)-1-Pyrroline-5-carboxylate. L-Glutamate 5-semialdehyde <=> (S)-1-Pyrroline-5-carboxylate + H2O (R03314). Non-enzymatic.
(4) (S)-1-Pyrroline-5-carboxylate => L-Proline. L-Proline + NADP+ <=> (S)-1-Pyrroline-5-carboxylate + NADPH + H+ (R01251, EC 1.5.1.2). Catalysed by pyrroline-5-carboxylate reductase: CKA34_15510.

## Arginine biosynthesis, ornithine => arginine (module M00844, complete in this genome)
(1) Carbamoyl phosphate + L-Ornithine => L-Citrulline. Carbamoyl phosphate + L-Ornithine <=> Orthophosphate + L-Citrulline (R01398, EC 2.1.3.3). Catalysed by ornithine carbamoyltransferase: argF (CKA34_05965), CKA34_24550.
(2) L-Citrulline + L-Aspartate => N-(L-Arginino)succinate. ATP + L-Citrulline + L-Aspartate <=> AMP + Diphosphate + N-(L-Arginino)succinate (R01954, EC 6.3.4.5). Catalysed by argininosuccinate synthase: CKA34_00290, CKA34_21055.
(3) N-(L-Arginino)succinate => L-Arginine + Fumarate. N-(L-Arginino)succinate <=> Fumarate + L-Arginine (R01086, EC 4.3.2.1). Catalysed by argininosuccinate lyase: argH (CKA34_19255), argH (CKA34_28760).

## Cysteine biosynthesis, serine => cysteine (module M00021, complete in this genome)
(1) L-Serine => O-Acetyl-L-serine. L-Serine + Acetyl-CoA <=> O-Acetyl-L-serine + CoA (R00586, EC 2.3.1.30). Catalysed by serine O-acetyltransferase: cysE (CKA34_11890), cysE (CKA34_18270).
(2) O-Acetyl-L-serine + Hydrogen sulfide => L-Cysteine. O-Acetyl-L-serine + Hydrogen sulfide <=> L-Cysteine + Acetate (R00897, EC 2.5.1.47). Catalysed by cysteine synthase: cysK (CKA34_05070), CKA34_11470.

## Methionine biosynthesis, aspartate => homoserine => methionine (module M00017, partly present)
(1) L-Aspartate => 4-Phospho-L-aspartate. Reaction R00480 (CKA34_19060), as in step 1 of module M00016.
(2) 4-Phospho-L-aspartate => L-Aspartate 4-semialdehyde. Reaction R02291 (CKA34_02725), as in step 2 of module M00016.
(3) L-Aspartate 4-semialdehyde => L-Homoserine. Reaction R01773 (CKA34_11785), as in step 3 of module M00018. Alternatively: Reaction R01775 (CKA34_11785), as in step 3 of module M00018.
(4) L-Homoserine => O-Succinyl-L-homoserine. Succinyl-CoA + L-Homoserine <=> CoA + O-Succinyl-L-homoserine (R01777, EC 2.3.1.46). Catalysed by homoserine O-succinyltransferase/O-acetyltransferase: CKA34_01135.
(5) O-Succinyl-L-homoserine => L-Cystathionine. Reaction R03260. No gene is listed for this step.
(6) From the product of step 3: L-Homoserine => O-Phospho-L-homoserine. Reaction R01771 (CKA34_07725), as in step 4 of module M00018.
(7) O-Phospho-L-homoserine => L-Cystathionine. Reaction R13363. No gene is listed for this step.
(8) L-Cystathionine => L-Homocysteine. L-Cystathionine + H2O <=> L-Homocysteine + Ammonia + Pyruvate (R01286, EC 4.4.1.13). Catalysed by cysteine-S-conjugate beta-lyase: CKA34_11865, CKA34_31060.
(9) L-Homocysteine => L-Methionine. 5-Methyltetrahydrofolate + L-Homocysteine <=> Tetrahydrofolate + L-Methionine (R00946, EC 2.1.1.13). Catalysed by 5-methyltetrahydrofolate--homocysteine methyltransferase: CKA34_14070, CKA34_14145, CKA34_15045.

## Tyrosine biosynthesis, chorismate => HPP => tyrosine (module M00025, partly present)
(1) Chorismate => Prephenate. Reaction R01715 (CKA34_00455), as in step 1 of module M00024.
(2) Prephenate => 3-(4-Hydroxyphenyl)pyruvate. Prephenate + NAD+ <=> 3-(4-Hydroxyphenyl)pyruvate + CO2 + NADH + H+ (R01728, EC 1.3.1.12). Catalysed by cyclohexadieny/prephenate dehydrogenase: CKA34_19330.
(3) 3-(4-Hydroxyphenyl)pyruvate => L-Tyrosine. L-Tyrosine + 2-Oxoglutarate <=> 3-(4-Hydroxyphenyl)pyruvate + L-Glutamate (R00734, EC 2.6.1.1, 2.6.1.57, 2.6.1.9). Catalysed by aspartate aminotransferase: CKA34_15440, CKA34_17080, CKA34_21090; histidinol-phosphate aminotransferase: CKA34_08000, CKA34_08805, CKA34_19335; aromatic-amino-acid transaminase: CKA34_24880.

## Isoleucine biosynthesis, pyruvate => 2-oxobutanoate (module M00535, partly present)
(1) Pyruvate => (R)-2-Methylmalate. Reaction R07399. No gene is listed for this step.
(2) (R)-2-Methylmalate => 2-Methylmaleate. (R)-2-Methylmalate <=> 2-Methylmaleate + H2O (R03896, EC 4.2.1.35). Catalysed by 3-isopropylmalate/(R)-2-methylmalate dehydratase large subunit: leuC (CKA34_00490); 3-isopropylmalate/(R)-2-methylmalate dehydratase small subunit: leuD (CKA34_02685).
(3) 2-Methylmaleate => D-erythro-3-Methylmalate. 2-Methylmaleate + H2O <=> D-erythro-3-Methylmalate (R03898, EC 4.2.1.35). Catalysed by 3-isopropylmalate/(R)-2-methylmalate dehydratase large subunit: leuC; 3-isopropylmalate/(R)-2-methylmalate dehydratase small subunit: leuD.
(4) D-erythro-3-Methylmalate => 2-Oxobutanoate. 2-Oxobutanoate + CO2 + NADH + H+ <=> D-erythro-3-Methylmalate + NAD+ (R00994, EC 1.1.1.85). Catalysed by 3-isopropylmalate dehydrogenase: leuB (CKA34_02695), CKA34_30320.

## Further reactions
* N-Acetyl-L-citrulline => L-Citrulline. N-Acetyl-L-citrulline + H2O <=> Acetate + L-Citrulline (R09107, EC 3.5.1.16). Catalysed by acetylornithine deacetylase: CKA34_29170, argE.
* L-Threonine => 2-Oxobutanoate. L-Threonine <=> 2-Oxobutanoate + Ammonia (R00996, EC 4.3.1.19). Catalysed by threonine dehydratase: CKA34_08005, CKA34_11395, CKA34_17815, CKA34_29675.
* L-Methionine => S-Adenosyl-L-methionine. Orthophosphate + Diphosphate + S-Adenosyl-L-methionine <=> ATP + L-Methionine + H2O (R00177, EC 2.5.1.6). Catalysed by S-adenosylmethionine synthetase: CKA34_05525.
* S-Adenosyl-L-homocysteine => S-Ribosyl-L-homocysteine. S-Adenosyl-L-homocysteine + H2O <=> S-Ribosyl-L-homocysteine + Adenine (R00194, EC 3.2.2.9). Catalysed by adenosylhomocysteine nucleosidase: CKA34_04935.
* L-Arginine => L-Ornithine + Urea. L-Arginine + H2O <=> L-Ornithine + Urea (R00551, EC 3.5.3.1). Catalysed by arginase: rocF (CKA34_19520).
* D-Fructose 1,6-bisphosphate <=> D-Glyceraldehyde 3-phosphate. D-Fructose 1,6-bisphosphate <=> Glycerone phosphate + D-Glyceraldehyde 3-phosphate (R01068, EC 4.1.2.13). Catalysed by fructose-bisphosphate aldolase, class I: CKA34_17660; fructose-bisphosphate aldolase, class II: CKA34_19780.
* L-Arogenate => L-Phenylalanine. L-Arogenate <=> L-Phenylalanine + H2O + CO2 (R00691, EC 4.2.1.51). Catalysed by prephenate dehydratase: CKA34_03645.
* D-Ribose 5-phosphate => 5-Phospho-alpha-D-ribose 1-diphosphate. ATP + D-Ribose 5-phosphate <=> AMP + 5-Phospho-alpha-D-ribose 1-diphosphate (R01049, EC 2.7.6.1). Catalysed by ribose-phosphate pyrophosphokinase: CKA34_15550.
* Pyruvate => Oxaloacetate. ATP + Pyruvate + HCO3- <=> ADP + Orthophosphate + Oxaloacetate (R00344, EC 6.4.1.1). Catalysed by pyruvate carboxylase: pyc (CKA34_01355).
* 3-Methyl-2-oxobutanoic acid => alpha-Isopropylmalate. alpha-Isopropylmalate + CoA <=> Acetyl-CoA + 3-Methyl-2-oxobutanoic acid + H2O (R01213, EC 2.3.3.13). Catalysed by 2-isopropylmalate synthase: CKA34_09100, leuA (CKA34_15770), leuA (CKA34_23375), CKA34_30405.
* alpha-Isopropylmalate => (2R,3S)-3-Isopropylmalate. (2R,3S)-3-Isopropylmalate <=> alpha-Isopropylmalate (R10170, EC 4.2.1.33). Catalysed by 3-isopropylmalate/(R)-2-methylmalate dehydratase large subunit: leuC; 3-isopropylmalate/(R)-2-methylmalate dehydratase small subunit: leuD.
* (2R,3S)-3-Isopropylmalate => 4-Methyl-2-oxopentanoate. (2R,3S)-3-Isopropylmalate + NAD+ <=> 4-Methyl-2-oxopentanoate + CO2 + NADH + H+ (R10052, EC 1.1.1.85). Catalysed by 3-isopropylmalate dehydrogenase: leuB, CKA34_30320.
* L-Aspartate <=> Oxaloacetate. L-Aspartate + 2-Oxoglutarate <=> Oxaloacetate + L-Glutamate (R00355, EC 2.6.1.1). Catalysed by aspartate aminotransferase: CKA34_15440, CKA34_17080, CKA34_21090.
* L-Glutamate => L-Glutamine. ATP + L-Glutamate + Ammonia <=> ADP + Orthophosphate + L-Glutamine (R00253, EC 6.3.1.2). Catalysed by glutamine synthetase: CKA34_06090, CKA34_06620, CKA34_08740, glnA (CKA34_12385), CKA34_14950, glnT (CKA34_31840).
* L-Glutamine => L-Glutamate. 2 L-Glutamate + NADP+ <=> L-Glutamine + 2-Oxoglutarate + NADPH + H+ (R00114, EC 1.4.1.13). Catalysed by glutamate synthase (NADPH) large chain: CKA34_18000; glutamate synthase (NADPH) small chain: gltD (CKA34_17995).
* L-Threonine <=> Glycine. L-Threonine <=> Glycine + Acetaldehyde (R00751, EC 4.1.2.48). Catalysed by threonine aldolase: CKA34_18005.
* Glycine <=> L-Serine. 5,10-Methylenetetrahydrofolate + Glycine + H2O <=> Tetrahydrofolate + L-Serine (R00945, EC 2.1.2.1). Catalysed by glycine hydroxymethyltransferase: glyA (CKA34_09570).
* L-Serine => Pyruvate. L-Serine <=> Pyruvate + Ammonia (R00220, EC 4.3.1.17, 4.3.1.19). Catalysed by L-serine dehydratase: CKA34_12860; threonine dehydratase: CKA34_08005, CKA34_11395, CKA34_17815, CKA34_29675.
* L-Ornithine => L-Proline. L-Ornithine <=> L-Proline + Ammonia (R00671, EC 4.3.1.12). Catalysed by ornithine cyclodeaminase: CKA34_23565.
* (S)-1-Pyrroline-5-carboxylate => L-Proline. L-Proline + NAD+ <=> (S)-1-Pyrroline-5-carboxylate + NADH + H+ (R01248, EC 1.5.1.2). Catalysed by pyrroline-5-carboxylate reductase: CKA34_15510.
* O-Phospho-L-serine => L-Cysteine. O-Phospho-L-serine + Hydrogen sulfide <=> L-Cysteine + Orthophosphate (R07274, EC 2.5.1.47). Catalysed by cysteine synthase: cysK, CKA34_11470.
* L-Histidinol => L-Histidine. L-Histidinol + 2 NAD+ + H2O <=> L-Histidine + 2 NADH + 2 H+ (R01158, EC 1.1.1.23). Catalysed by histidinol dehydrogenase: hisD.
* L-Leucine <=> 4-Methyl-2-oxopentanoate. L-Leucine + 2-Oxoglutarate <=> 4-Methyl-2-oxopentanoate + L-Glutamate (R01090, EC 2.6.1.42). Catalysed by branched-chain amino acid aminotransferase: CKA34_08285, CKA34_17865.

## Modules complete in this genome
* Valine/isoleucine biosynthesis, pyruvate => valine / 2-oxobutanoate => isoleucine (M00019)
* Serine biosynthesis, glycerate-3P => serine (M00020)
* Cysteine biosynthesis, serine => cysteine (M00021)
* Shikimate pathway, phosphoenolpyruvate + erythrose-4P => chorismate (M00022)
* Tryptophan biosynthesis, chorismate => tryptophan (M00023)
* Phenylalanine biosynthesis, chorismate => phenylpyruvate => phenylalanine (M00024)
* Histidine biosynthesis, PRPP => histidine (M00026)
* Ornithine biosynthesis, glutamate => ornithine (M00028)
* Tyrosine biosynthesis, chorismate => arogenate => tyrosine (M00040)
* Citrate cycle, first carbon oxidation, oxaloacetate => 2-oxoglutarate (M00010)
* Glycolysis, core module involving three-carbon compounds (M00002)
* PRPP biosynthesis, ribose-5P => PRPP (M00005)
* Pentose phosphate pathway, non-oxidative phase, fructose-6P => ribose-5P (M00007)
* Proline biosynthesis, glutamate => proline (M00015)
* Lysine biosynthesis, succinyl-DAP pathway, aspartate => lysine (M00016)
* Threonine biosynthesis, aspartate => homoserine => threonine (M00018)
* Isoleucine biosynthesis, threonine => 2-oxobutanoate => isoleucine (M00570)
* Leucine biosynthesis, 2-oxoisovalerate => 2-oxoisocaproate (M00432)
* Arginine biosynthesis, ornithine => arginine (M00844)
